One subsystem of AGORA2 Bacillus mycoides VD078, a genome-scale metabolic model of Bacillus mycoides VD078, version 2.01: 13 reactions and 18 genes.

- D-ribulose 5-phosphate(2-) -> 3,4-dihydroxy-2-butanone 4-phosphate + Formate + H+ in the cytosol. 3,4-Dihydroxy-2-butanone-4-phosphate synthase (EC 4.1.99.12), encoded by 1053227.3.1405_6.peg.
- 4-(1-D-Ribitylamino)-5-aminouracil + 3,4-dihydroxy-2-butanone 4-phosphate -> 6,7-Dimethyl-8-(1-D-ribityl)lumazine + 2 H2O + phosphate in the cytosol. riboflavin synthase (EC 2.5.1.9), encoded by 1053227.3.1404_8.peg.
- 2 6,7-Dimethyl-8-(1-D-ribityl)lumazine -> 4-(1-D-Ribitylamino)-5-aminouracil + Riboflavin in the cytosol. riboflavin synthase (EC 2.5.1.9), encoded by 1053227.3.1406_10.peg.
- ATP + Riboflavin -> ADP + FMN + H+ in the cytosol. Riboflavin Kinase (EC 2.7.1.26), encoded by 1053227.3.1714_17_19.peg.
- ATP + FMN + H+ -> FAD + Diphosphate in the cytosol. FMN Adenylyltransferase (EC 2.7.7.2), encoded by 1053227.3.1714_17_19.peg.
- 2,5-Diamino-6-(ribosylamino)-4-(3H)-pyrimidinone 5-phosphate + H2O + H+ -> 5-Amino-6-(5-phosphoribosylamino)uracil + Ammonium in the cytosol. diaminohydroxyphosphoribosylaminopryrimidine deaminase (25drapp) (EC 3.5.4.26), encoded by 1053227.3.1407_2_5.peg.
- 5-Amino-6-(5-phosphoribosylamino)uracil + H+ + NADPH -> 5-Amino-6-(5-phosphoribitylamino)uracil + NADP+ in the cytosol. 5-amino-6-(5-phosphoribosylamino)uracil reductase (EC 1.1.1.193), encoded by 1053227.3.1407_2_5.peg.
- 5-Amino-6-(5-phosphoribitylamino)uracil + H2O -> 4-(1-D-Ribitylamino)-5-aminouracil + phosphate in the cytosol. pyrimidine phosphatase (EC 3.1.3.-), no gene assigned.
- 4 Fe2+ + 4 H+ + O2 -> 4 Fe3+ + 2 H2O in the cytosol. Ferroxidase (EC 1.16.3.1), encoded by III_RS02405 or III_RS16900.
- GTP + 3 H2O -> 2,5-Diamino-6-hydroxy-4-(5-phosphoribosylamino)-pyrimidine + Formate + 2 H+ + Diphosphate in the cytosol. GTP cyclohydrolase II (EC 3.5.4.25), encoded by 1053227.3.1405_6.peg.
- 2,5-Diamino-6-hydroxy-4-(5-phosphoribosylamino)-pyrimidine + H2O + H+ -> 5-Amino-6-(5-phosphoribosylamino)uracil + Ammonium in the cytosol. diaminohydroxyphosphoribosylaminopyrimidine deaminase (EC 3.5.4.26), encoded by III_RS06965 and III_RS06965.
- ATP + GTP -> AMP + Guanosine 3-diphosphate 5-triphosphate + H+ in the cytosol. GTP diphosphokinase (EC 2.7.6.5), encoded by III_RS05515 or (WP_002167636.1 or III_RS15050 or WP_002168386.1 or III_RS20560 or WP_002125951.1 or WP_002015229.1 or III_RS05815).
- H2O + NMN -> phosphate + N-Ribosylnicotinamide in the cytosol. 5-Nucleotidase (dTMP) (EC 3.1.3.35, 3.1.3.5, 3.1.3.89), encoded by III_RS07015 or III_RS26170.

Subsystem: Vitamin B2 metabolism